iRS1597 (DanniD3/REI601M_lokaverkefni): Carbon fixation in photosynthetic organisms
Organism: Arabidopsis thaliana
4 reactions and 14 genes.
The model file names no subsystems; reactions are grouped by the subsystem or pathway that their identifiers have in BiGG, VMH, KEGG or MetaCyc, so a group may be only a fragment of its pathway.

1. ATP:D-ribulose-5-phosphate 1-phosphotransferase
   2 H+ + ADP + D-Ribulose 1,5-bisphosphate → ATP + D-Ribulose 5-phosphate  (cytoplasm)
   Genes: PRK [AT1G32060]

2. ATP:D-ribulose-5-phosphate 1-phosphotransferase
   2 H+ + ADP + D-Ribulose 1,5-bisphosphate → ATP + D-Ribulose 5-phosphate  (plastid)
   Genes: PRK [AT1G32060]

3. Sedoheptulose 1,7-bisphosphate D-glyceraldehyde-3-phosphate-lyase
   Glycerone phosphate + D-Erythrose 4-phosphate → Sedoheptulose 1,7-bisphosphate  (plastid)
   Genes: PDE345 [AT2G01140] or FBA1 [AT2G21330] or (FBA6 [AT2G36460] and FBA7 [AT4G26520] and FBA5 [AT4G26530] and FBA4 [AT5G03690]) or FBA8 [AT3G52930] or FBA2 [AT4G38970]

4. 3-phospho-D-glycerate carboxy-lyase (dimerizing;
   H2O + D-Ribulose 1,5-bisphosphate + CO2 → 2 3-Phospho-D-glycerate  (plastid)
   Genes: RBCS1A [AT1G67090] and RBCS3B [AT5G38410] and RBCS2B [AT5G38420] and RBCS1B [AT5G38430] and rbcL [ARTHCP030]

Genes: PRK, PDE345, FBA1, FBA6, FBA7, FBA5, FBA4, FBA8, FBA2, RBCS1A, RBCS3B, RBCS2B, RBCS1B, rbcL